# Biosynthesis of cofactors - Beta vulgaris (sugar beet) (part 1 of 2)
KEGG pathway bvg01240
Organism: Beta vulgaris (sugar beet) (Eukaryotes > Plants > Eudicots > Goosefoot family)
Genes are placed on KEGG's reference pathway by orthology. The organism may not use every step.
Only part of this genome's gene assignments is listed here.
Class: Pathway map

Heme biosynthesis, plants and bacteria, glutamate => heme (module M00121, complete in this genome):
1. L-Glutamate => L-Glutamyl-tRNA(Glu). tRNA(Glu) + L-Glutamate + ATP <=> L-Glutamyl-tRNA(Glu) + Diphosphate + AMP (R05578, EC 6.1.1.17). Catalysed by glutamyl-tRNA synthetase: LOC104894457 (104894457), LOC104901478 (104901478), LOC104904094 (104904094).
2. L-Glutamyl-tRNA(Glu) => (S)-4-Amino-5-oxopentanoate. L-Glutamyl-tRNA(Glu) + NADPH + H+ <=> (S)-4-Amino-5-oxopentanoate + tRNA(Glu) + NADP+ (R04109, EC 1.2.1.70). Catalysed by glutamyl-tRNA reductase: 104905095.
3. (S)-4-Amino-5-oxopentanoate => 5-Aminolevulinate. 5-Aminolevulinate <=> (S)-4-Amino-5-oxopentanoate (R02272, EC 5.4.3.8). Catalysed by glutamate-1-semialdehyde 2,1-aminomutase: 104893849.
4. 5-Aminolevulinate => Porphobilinogen. 2 5-Aminolevulinate <=> Porphobilinogen + 2 H2O (R00036, EC 4.2.1.24). Catalysed by porphobilinogen synthase: 104890959.
5. Porphobilinogen => Hydroxymethylbilane. 4 Porphobilinogen + H2O <=> Hydroxymethylbilane + 4 Ammonia (R00084, EC 2.5.1.61). Catalysed by hydroxymethylbilane synthase: 104887574.
6. Hydroxymethylbilane => Uroporphyrinogen III. Hydroxymethylbilane <=> Uroporphyrinogen III + H2O (R03165, EC 4.2.1.75). Catalysed by uroporphyrinogen-III synthase: 104898979.
7. Uroporphyrinogen III => Coproporphyrinogen III. Uroporphyrinogen III <=> Coproporphyrinogen III + 4 CO2 (R03197, EC 4.1.1.37). Catalysed by uroporphyrinogen decarboxylase: LOC104891390 (104891390), LOC104908426 (104908426).
8. Coproporphyrinogen III => Protoporphyrinogen IX. Coproporphyrinogen III + Oxygen <=> Protoporphyrinogen IX + 2 CO2 + 2 H2O (R03220, EC 1.3.3.3). Catalysed by coproporphyrinogen III oxidase: 104906437.
9. Protoporphyrinogen IX => Protoporphyrin. Protoporphyrinogen IX + 3 Oxygen <=> Protoporphyrin + 3 Hydrogen peroxide (R03222, EC 1.3.3.4). Catalysed by protoporphyrinogen/coproporphyrinogen III oxidase: 104906038, 104906253.
10. Protoporphyrin => Heme. Protoporphyrin + Fe2+ <=> Heme + 2 H+ (R00310, EC 4.98.1.1). Catalysed by protoporphyrin/coproporphyrin ferrochelatase: 104886500, 104888230, 104904584.

Phylloquinone biosynthesis, chorismate (+ phytyl-PP) => phylloquinol (module M00932, complete in this genome):
1. Chorismate <=> Isochorismate (R01717, EC 5.4.4.2). Catalysed by menaquinone-specific isochorismate synthase: LOC104905177 (104905177); isochorismate synthase / 2-succinyl-5-enolpyruvyl-6-hydroxy-3-cyclohexene-1-carboxylate synthase / 2-succinyl-6-hydroxy-2,4-cyclohexadiene-1-carboxylate synthase / o-succinylbenzoate synthase: LOC104896273 (104896273).
2. Isochorismate => 2-Succinyl-5-enolpyruvyl-6-hydroxy-3-cyclohexene-1-carboxylate. Isochorismate + 2-Oxoglutarate <=> 2-Succinyl-5-enolpyruvyl-6-hydroxy-3-cyclohexene-1-carboxylate + CO2 (R08165, EC 2.2.1.9). Catalysed by isochorismate synthase / 2-succinyl-5-enolpyruvyl-6-hydroxy-3-cyclohexene-1-carboxylate synthase / 2-succinyl-6-hydroxy-2,4-cyclohexadiene-1-carboxylate synthase / o-succinylbenzoate synthase: LOC104896273.
3. 2-Succinyl-5-enolpyruvyl-6-hydroxy-3-cyclohexene-1-carboxylate => (1R,6R)-6-Hydroxy-2-succinylcyclohexa-2,4-diene-1-carboxylate. 2-Succinyl-5-enolpyruvyl-6-hydroxy-3-cyclohexene-1-carboxylate <=> (1R,6R)-6-Hydroxy-2-succinylcyclohexa-2,4-diene-1-carboxylate + Pyruvate (R08166, EC 4.2.99.20). Catalysed by isochorismate synthase / 2-succinyl-5-enolpyruvyl-6-hydroxy-3-cyclohexene-1-carboxylate synthase / 2-succinyl-6-hydroxy-2,4-cyclohexadiene-1-carboxylate synthase / o-succinylbenzoate synthase: LOC104896273.
4. (1R,6R)-6-Hydroxy-2-succinylcyclohexa-2,4-diene-1-carboxylate => 2-Succinylbenzoate. 2-Succinylbenzoate + H2O <=> (1R,6R)-6-Hydroxy-2-succinylcyclohexa-2,4-diene-1-carboxylate (R04031, EC 4.2.1.113). Catalysed by isochorismate synthase / 2-succinyl-5-enolpyruvyl-6-hydroxy-3-cyclohexene-1-carboxylate synthase / 2-succinyl-6-hydroxy-2,4-cyclohexadiene-1-carboxylate synthase / o-succinylbenzoate synthase: LOC104896273.
5. 2-Succinylbenzoate => 2-Succinylbenzoyl-CoA. ATP + 2-Succinylbenzoate + CoA <=> AMP + Diphosphate + 2-Succinylbenzoyl-CoA (R04030, EC 6.2.1.26). Catalysed by o-succinylbenzoate---CoA ligase: 104891609.
6. 2-Succinylbenzoyl-CoA => 1,4-Dihydroxy-2-naphthoyl-CoA. 2-Succinylbenzoyl-CoA <=> 1,4-Dihydroxy-2-naphthoyl-CoA + H2O (R07263, EC 4.1.3.36). Catalysed by naphthoate synthase: 104897616.
7. 1,4-Dihydroxy-2-naphthoyl-CoA => 1,4-Dihydroxy-2-naphthoate. 1,4-Dihydroxy-2-naphthoyl-CoA + H2O <=> 1,4-Dihydroxy-2-naphthoate + CoA (R07262, EC 3.1.2.28). Catalysed by 1,4-dihydroxy-2-naphthoyl-CoA hydrolase: 104906930, 104906931.
8. 1,4-Dihydroxy-2-naphthoate => 2-Carboxy-1,4-naphthoquinone. Reaction R12254.
9. 2-Carboxy-1,4-naphthoquinone + Phytyl diphosphate => 2-Phytyl-1,4-naphthoquinone. Phytyl diphosphate + 2-Carboxy-1,4-naphthoquinone <=> 2-Phytyl-1,4-naphthoquinone + Diphosphate + CO2 (R12255, EC 2.5.1.130). Catalysed by 2-carboxy-1,4-naphthoquinone phytyltransferase: 104904058.
10. 2-Phytyl-1,4-naphthoquinone => Demethylphylloquinol. 2-Phytyl-1,4-naphthoquinone + NADPH + H+ <=> Demethylphylloquinol + NADP+ (R11061, EC 1.6.5.12). Catalysed by demethylphylloquinone reductase: LOC104890540 (104890540).
11. Demethylphylloquinol => Phylloquinol. Demethylphylloquinol + S-Adenosyl-L-methionine <=> Phylloquinol + S-Adenosyl-L-homocysteine (R04994, EC 2.1.1.329). Catalysed by demethylphylloquinol methyltransferase: 104908393.

Riboflavin biosynthesis, plants and bacteria, GTP => riboflavin/FMN/FAD (module M00125, complete in this genome):
1. GTP => 2,5-Diamino-6-(5-phospho-D-ribosylamino)pyrimidin-4(3H)-one. GTP + 4 H2O <=> Formate + 2,5-Diamino-6-(5-phospho-D-ribosylamino)pyrimidin-4(3H)-one + 2 Orthophosphate (R00425, EC 3.5.4.25). Catalysed by 3,4-dihydroxy 2-butanone 4-phosphate synthase / GTP cyclohydrolase II: 104898811, LOC104900175 (104900175), LOC104904060 (104904060).
2. 2,5-Diamino-6-(5-phospho-D-ribosylamino)pyrimidin-4(3H)-one => 5-Amino-6-(5'-phosphoribosylamino)uracil. 2,5-Diamino-6-(5-phospho-D-ribosylamino)pyrimidin-4(3H)-one + H2O <=> 5-Amino-6-(5'-phosphoribosylamino)uracil + Ammonia (R03459, EC 3.5.4.26). Catalysed by diaminohydroxyphosphoribosylaminopyrimidine deaminase / 5-amino-6-(5-phosphoribosylamino)uracil reductase: 104887590, 104890211.
3. 5-Amino-6-(5'-phosphoribosylamino)uracil => 5-Amino-6-(5'-phospho-D-ribitylamino)uracil. 5-Amino-6-(5'-phospho-D-ribitylamino)uracil + NADP+ <=> 5-Amino-6-(5'-phosphoribosylamino)uracil + NADPH + H+ (R03458, EC 1.1.1.193). Catalysed by diaminohydroxyphosphoribosylaminopyrimidine deaminase / 5-amino-6-(5-phosphoribosylamino)uracil reductase: 104887590, 104890211.
4. 5-Amino-6-(5'-phospho-D-ribitylamino)uracil => 5-Amino-6-(1-D-ribitylamino)uracil. 5-Amino-6-(5'-phospho-D-ribitylamino)uracil + H2O <=> 5-Amino-6-(1-D-ribitylamino)uracil + Orthophosphate (R07280, EC 3.1.3.104). Catalysed by FMN hydrolase / 5-amino-6-(5-phospho-D-ribitylamino)uracil phosphatase: 104890216; 5-amino-6-(5-phospho-D-ribitylamino)uracil phosphatase: 104886529.
5. New starting compound: D-Ribulose 5-phosphate => L-3,4-Dihydroxybutan-2-one 4-phosphate. D-Ribulose 5-phosphate <=> L-3,4-Dihydroxybutan-2-one 4-phosphate + Formate (R07281, EC 4.1.99.12). Catalysed by 3,4-dihydroxy 2-butanone 4-phosphate synthase: 104898811; 3,4-dihydroxy 2-butanone 4-phosphate synthase / GTP cyclohydrolase II: 104898811, LOC104900175, LOC104904060.
6. 5-Amino-6-(1-D-ribitylamino)uracil + L-3,4-Dihydroxybutan-2-one 4-phosphate => 6,7-Dimethyl-8-(D-ribityl)lumazine. 5-Amino-6-(1-D-ribitylamino)uracil + L-3,4-Dihydroxybutan-2-one 4-phosphate <=> 6,7-Dimethyl-8-(D-ribityl)lumazine + 2 H2O + Orthophosphate (R04457, EC 2.5.1.78). Catalysed by 6,7-dimethyl-8-ribityllumazine synthase: 104889081, 104907670.
7. 6,7-Dimethyl-8-(D-ribityl)lumazine => Riboflavin. 2 6,7-Dimethyl-8-(D-ribityl)lumazine <=> Riboflavin + 5-Amino-6-(1-D-ribitylamino)uracil (R00066, EC 2.5.1.9). Catalysed by riboflavin synthase: LOC104891408 (104891408), LOC104903022 (104903022).
8. Riboflavin => FMN. ATP + Riboflavin <=> ADP + FMN (R00549, EC 2.7.1.26). Catalysed by riboflavin kinase / FMN hydrolase: 104900549, 104903544.
9. FMN => FAD. ATP + FMN <=> Diphosphate + FAD (R00161, EC 2.7.7.2). Catalysed by FAD synthetase: 104902545.

Ascorbate biosynthesis, plants, fructose-6P => ascorbate (module M00114, complete in this genome):
1. D-Fructose 6-phosphate => D-Mannose 6-phosphate. D-Mannose 6-phosphate <=> D-Fructose 6-phosphate (R00772, EC 5.3.1.8). Catalysed by mannose-6-phosphate isomerase: 104906170.
2. D-Mannose 6-phosphate <=> D-Mannose 1-phosphate (R01818, EC 5.4.2.8). Catalysed by phosphomannomutase: 104884510, 104899817.
3. D-Mannose 1-phosphate => GDP-mannose. GTP + D-Mannose 1-phosphate <=> Diphosphate + GDP-mannose (R00885, EC 2.7.7.13). Catalysed by mannose-1-phosphate guanylyltransferase: 104894201, 104904721, 104905363.
4. GDP-mannose <=> GDP-L-galactose (R00889, EC 5.1.3.18). Catalysed by GDP-D-mannose 3', 5'-epimerase: 104890910.
5. GDP-L-galactose => beta-L-Galactose 1-phosphate. GDP-L-galactose + D-Mannose 1-phosphate <=> beta-L-Galactose 1-phosphate + GDP-mannose (R07678, EC 2.7.7.69). Catalysed by GDP-L-galactose phosphorylase: 104891705, 104906838.
6. beta-L-Galactose 1-phosphate => L-Galactose. beta-L-Galactose 1-phosphate + H2O <=> L-Galactose + Orthophosphate (R07674, EC 3.1.3.93). Catalysed by inositol-phosphate phosphatase / L-galactose 1-phosphate phosphatase: LOC104900878 (104900878).
7. L-Galactose => L-Galactono-1,4-lactone. L-Galactose + NAD+ <=> L-Galactono-1,4-lactone + NADH + H+ (R07675, EC 1.1.1.316). Catalysed by L-galactose dehydrogenase: 104904801.
8. L-Galactono-1,4-lactone => Ascorbate. L-Galactono-1,4-lactone + 2 Ferricytochrome c <=> Ascorbate + 2 Ferrocytochrome c + 2 H+ (R00640, EC 1.3.2.3). Catalysed by L-galactono-1,4-lactone dehydrogenase: 104889449.

Tetrahydrofolate biosynthesis, GTP => THF (module M00126, complete in this genome):
1. GTP => Formamidopyrimidine nucleoside triphosphate. GTP + H2O <=> Formamidopyrimidine nucleoside triphosphate (R00428, EC 3.5.4.16). Catalysed by GTP cyclohydrolase IA: 104891147, 104897009, 104897889, 104908779.
2. Formamidopyrimidine nucleoside triphosphate => 2,5-Diaminopyrimidine nucleoside triphosphate. Formamidopyrimidine nucleoside triphosphate + H2O <=> 2,5-Diaminopyrimidine nucleoside triphosphate + Formate (R05046, EC 3.5.4.16). Catalysed by GTP cyclohydrolase IA: 104891147, 104897009, 104897889, 104908779.
3. 2,5-Diaminopyrimidine nucleoside triphosphate <=> 2,5-Diamino-6-(5'-triphosphoryl-3',4'-trihydroxy-2'-oxopentyl)-amino-4-oxopyrimidine (R05048, EC 3.5.4.16). Catalysed by GTP cyclohydrolase IA: 104891147, 104897009, 104897889, 104908779.
4. 2,5-Diamino-6-(5'-triphosphoryl-3',4'-trihydroxy-2'-oxopentyl)-amino-4-oxopyrimidine => 7,8-Dihydroneopterin 3'-triphosphate. 7,8-Dihydroneopterin 3'-triphosphate + H2O <=> 2,5-Diamino-6-(5'-triphosphoryl-3',4'-trihydroxy-2'-oxopentyl)-amino-4-oxopyrimidine (R04639, EC 3.5.4.16). Catalysed by GTP cyclohydrolase IA: 104891147, 104897009, 104897889, 104908779.
5. 7,8-Dihydroneopterin 3'-triphosphate => Dihydroneopterin phosphate. Reaction R04638.
6. Dihydroneopterin phosphate => 7,8-Dihydroneopterin. Reaction R04621.
  Alternative to steps 5-6: 7,8-Dihydroneopterin 3'-triphosphate => 7,8-Dihydroneopterin. 7,8-Dihydroneopterin 3'-triphosphate + 3 H2O <=> 7,8-Dihydroneopterin + 3 Orthophosphate (R04620, EC 3.1.3.1). Catalysed by alkaline phosphatase D: 104899357.
7. 7,8-Dihydroneopterin => 6-(Hydroxymethyl)-7,8-dihydropterin. 7,8-Dihydroneopterin <=> Glycolaldehyde + 6-(Hydroxymethyl)-7,8-dihydropterin (R03504, EC 4.1.2.25). Catalysed by 7,8-dihydroneopterin aldolase/epimerase/oxygenase: LOC104899878 (104899878).
8. 6-(Hydroxymethyl)-7,8-dihydropterin => 6-Hydroxymethyl-7,8-dihydropterin diphosphate. ATP + 6-(Hydroxymethyl)-7,8-dihydropterin <=> AMP + 6-Hydroxymethyl-7,8-dihydropterin diphosphate (R03503, EC 2.7.6.3). Catalysed by 2-amino-4-hydroxy-6-hydroxymethyldihydropteridine diphosphokinase / dihydropteroate synthase: 104895769.
9. From the product of step 7: 6-(Hydroxymethyl)-7,8-dihydropterin => Dihydropteroate. 6-(Hydroxymethyl)-7,8-dihydropterin + 4-Aminobenzoate <=> Dihydropteroate + H2O (R03066, EC 2.5.1.15). Catalysed by 2-amino-4-hydroxy-6-hydroxymethyldihydropteridine diphosphokinase / dihydropteroate synthase: 104895769.
10. From the product of step 8: 6-Hydroxymethyl-7,8-dihydropterin diphosphate => Dihydropteroate. 6-Hydroxymethyl-7,8-dihydropterin diphosphate + 4-Aminobenzoate <=> Diphosphate + Dihydropteroate (R03067, EC 2.5.1.15). Catalysed by 2-amino-4-hydroxy-6-hydroxymethyldihydropteridine diphosphokinase / dihydropteroate synthase: 104895769.
11. Dihydropteroate => Dihydrofolate. ATP + Dihydropteroate + L-Glutamate <=> ADP + Orthophosphate + Dihydrofolate (R02237, EC 6.3.2.12, 6.3.2.17). Catalysed by folylpolyglutamate synthase: 104889423, 104904867; dihydrofolate synthase: 104888294.
12. Dihydrofolate <=> Tetrahydrofolate. Tetrahydrofolate + NAD+ <=> Dihydrofolate + NADH + H+ (R00936, EC 1.5.1.3). Catalysed by dihydrofolate reductase / thymidylate synthase: LOC104904324 (104904324). Alternatively: Tetrahydrofolate + NADP+ <=> Dihydrofolate + NADPH + H+ (R00939, EC 1.5.1.3). Catalysed by dihydrofolate reductase / thymidylate synthase: LOC104904324.

Tocopherol/tocotorienol biosynthesis, homogentisate + phytyl/geranylgeranyl-PP => tocopherol/tocotorienol (module M00112, complete in this genome):
1. Phytyl diphosphate + Homogentisate => 2-Methyl-6-phytylquinol. Phytyl diphosphate + Homogentisate <=> 2-Methyl-6-phytylquinol + Diphosphate + CO2 (R07500, EC 2.5.1.115). Catalysed by homogentisate phytyltransferase / homogentisate geranylgeranyltransferase: 104884339, 104902388.
2. 2-Methyl-6-phytylquinol => 2,3-Dimethyl-5-phytylquinol. 2-Methyl-6-phytylquinol + S-Adenosyl-L-methionine <=> 2,3-Dimethyl-5-phytylquinol + S-Adenosyl-L-homocysteine (R07501, EC 2.1.1.295). Catalysed by MPBQ/MSBQ methyltransferase: 104894575.
3. 2,3-Dimethyl-5-phytylquinol <=> gamma-Tocopherol (R07502, EC 5.5.1.24). Catalysed by tocopherol cyclase: 104885180.
4. gamma-Tocopherol => alpha-Tocopherol. S-Adenosyl-L-methionine + gamma-Tocopherol <=> S-Adenosyl-L-homocysteine + alpha-Tocopherol (R07236, EC 2.1.1.95). Catalysed by tocopherol O-methyltransferase: 104888087.
5. From the product of step 1: 2-Methyl-6-phytylquinol <=> delta-Tocopherol (R07503, EC 5.5.1.24). Catalysed by tocopherol cyclase: 104885180.
6. delta-Tocopherol => beta-Tocopherol. delta-Tocopherol + S-Adenosyl-L-methionine <=> beta-Tocopherol + S-Adenosyl-L-homocysteine (R07504, EC 2.1.1.95). Catalysed by tocopherol O-methyltransferase: 104888087.
7. From the substrate of step 1: Geranylgeranyl diphosphate + Homogentisate => 6-Geranylgeranyl-2-methylbenzene-1,4-diol. Geranylgeranyl diphosphate + Homogentisate <=> Diphosphate + 6-Geranylgeranyl-2-methylbenzene-1,4-diol + CO2 (R10708, EC 2.5.1.116). Catalysed by homogentisate phytyltransferase / homogentisate geranylgeranyltransferase: 104884339, 104902388.
8. 6-Geranylgeranyl-2-methylbenzene-1,4-diol => 6-Geranylgeranyl-2,3-dimethylbenzene-1,4-diol. S-Adenosyl-L-methionine + 6-Geranylgeranyl-2-methylbenzene-1,4-diol <=> S-Adenosyl-L-homocysteine + 6-Geranylgeranyl-2,3-dimethylbenzene-1,4-diol (R10710, EC 2.1.1.295). Catalysed by MPBQ/MSBQ methyltransferase: 104894575.
9. 6-Geranylgeranyl-2,3-dimethylbenzene-1,4-diol => gamma-Tocotrienol. gamma-Tocotrienol <=> 6-Geranylgeranyl-2,3-dimethylbenzene-1,4-diol (R10624, EC 5.5.1.24). Catalysed by tocopherol cyclase: 104885180.
10. gamma-Tocotrienol => alpha-Tocotrienol. S-Adenosyl-L-methionine + gamma-Tocotrienol <=> S-Adenosyl-L-homocysteine + alpha-Tocotrienol (R10491, EC 2.1.1.95). Catalysed by tocopherol O-methyltransferase: 104888087.
11. From the product of step 7: 6-Geranylgeranyl-2-methylbenzene-1,4-diol => delta-Tocotrienol. delta-Tocotrienol <=> 6-Geranylgeranyl-2-methylbenzene-1,4-diol (R10623, EC 5.5.1.24). Catalysed by tocopherol cyclase: 104885180.
12. delta-Tocotrienol => beta-Tocotrienol. S-Adenosyl-L-methionine + delta-Tocotrienol <=> S-Adenosyl-L-homocysteine + beta-Tocotrienol (R10492, EC 2.1.1.95). Catalysed by tocopherol O-methyltransferase: 104888087.

Thiamine biosynthesis, plants, AIR (+ NAD+) => TMP/thiamine/TPP (module M00897, complete in this genome):
1. Glycine + NAD+ => ADP-5-ethyl-4-methylthiazole-2-carboxylate. NAD+ + Glycine + [Protein]-L-cysteine <=> ADP-5-ethyl-4-methylthiazole-2-carboxylate + Nicotinamide + [Protein]-dehydroalanine + 3 H2O (R10685, EC 2.4.2.60). Catalysed by cysteine-dependent adenosine diphosphate thiazole synthase: LOC104887771 (104887771), LOC104887775 (104887775).
2. ADP-5-ethyl-4-methylthiazole-2-carboxylate => 2-(2-Carboxy-4-methylthiazol-5-yl)ethyl phosphate. Reaction R10711.
3. New starting compound: Aminoimidazole ribotide => 4-Amino-2-methyl-5-(phosphooxymethyl)pyrimidine. Aminoimidazole ribotide + S-Adenosyl-L-methionine <=> 4-Amino-2-methyl-5-(phosphooxymethyl)pyrimidine + 5'-Deoxyadenosine + L-Methionine + Formate + CO (R03472, EC 4.1.99.17). Catalysed by phosphomethylpyrimidine synthase: 104899992.
4. 4-Amino-2-methyl-5-(phosphooxymethyl)pyrimidine => 4-Amino-5-hydroxymethyl-2-methylpyrimidine diphosphate. ATP + 4-Amino-2-methyl-5-(phosphooxymethyl)pyrimidine <=> ADP + 4-Amino-5-hydroxymethyl-2-methylpyrimidine diphosphate (R04509, EC 2.7.4.7). Catalysed by hydroxymethylpyrimidine kinase / phosphomethylpyrimidine kinase / thiamine-phosphate diphosphorylase: 104895830.
5. 4-Amino-5-hydroxymethyl-2-methylpyrimidine diphosphate + 2-(2-Carboxy-4-methylthiazol-5-yl)ethyl phosphate => Thiamin monophosphate. 4-Amino-5-hydroxymethyl-2-methylpyrimidine diphosphate + 2-(2-Carboxy-4-methylthiazol-5-yl)ethyl phosphate <=> Thiamin monophosphate + Diphosphate + CO2 (R10712, EC 2.5.1.3). Catalysed by hydroxymethylpyrimidine kinase / phosphomethylpyrimidine kinase / thiamine-phosphate diphosphorylase: 104895830.
6. Thiamin monophosphate => Thiamine. Thiamin monophosphate + H2O <=> Thiamine + Orthophosphate (R02135, EC 3.1.3.100). Catalysed by thiamine phosphate phosphatase / amino-HMP aminohydrolase: LOC104886998 (104886998), LOC104890452 (104890452), LOC104891065 (104891065).
7. Thiamine => Thiamin diphosphate. ATP + Thiamine <=> AMP + Thiamin diphosphate (R00619, EC 2.7.6.2). Catalysed by thiamine pyrophosphokinase: 104886948.

Pyrimidine ribonucleotide biosynthesis, UMP => UDP/UTP,CDP/CTP (module M00052, complete in this genome):
1. UMP <=> UDP. ATP + UMP <=> ADP + UDP (R00158, EC 2.7.4.14, 2.7.4.22). Catalysed by uridylate kinase: 104884572; UMP-CMP kinase: 104888677, 104889850, 104906150.
2. UDP <=> UTP. ATP + UDP <=> ADP + UTP (R00156, EC 2.7.4.6). Catalysed by nucleoside-diphosphate kinase: 104905257, 104908724.
3. UTP => CTP. ATP + UTP + Ammonia <=> ADP + Orthophosphate + CTP (R00571, EC 6.3.4.2). Catalysed by CTP synthase: 104894492, 104894737. Alternatively: ATP + UTP + L-Glutamine + H2O <=> ADP + Orthophosphate + CTP + L-Glutamate (R00573, EC 6.3.4.2). Catalysed by CTP synthase: 104894492, 104894737.
4. CTP <=> CDP. ATP + CDP <=> ADP + CTP (R00570, EC 2.7.4.6). Catalysed by nucleoside-diphosphate kinase: 104905257, 104908724.

NAD biosynthesis, aspartate => quinolinate => NAD (module M00115, complete in this genome):
1. L-Aspartate => Iminoaspartate. L-Aspartate + Oxygen <=> Iminoaspartate + Hydrogen peroxide (R00481, EC 1.4.3.16). Catalysed by L-aspartate oxidase: 104902597.
2. Iminoaspartate => Quinolinate. Quinolinate + 2 H2O + Orthophosphate <=> Iminoaspartate + Glycerone phosphate (R04292, EC 2.5.1.72). Catalysed by quinolinate synthase: 104884526.
3. Quinolinate => Nicotinate D-ribonucleotide. Nicotinate D-ribonucleotide + Diphosphate + CO2 <=> Quinolinate + 5-Phospho-alpha-D-ribose 1-diphosphate (R03348, EC 2.4.2.19). Catalysed by nicotinate-nucleotide pyrophosphorylase (carboxylating): 104900136.
4. Nicotinate D-ribonucleotide => Deamino-NAD+. ATP + Nicotinate D-ribonucleotide <=> Diphosphate + Deamino-NAD+ (R03005, EC 2.7.7.1, 2.7.7.18). Catalysed by nicotinamide mononucleotide adenylyltransferase: 104886858.
5. Deamino-NAD+ => NAD+. ATP + Deamino-NAD+ + L-Glutamine + H2O <=> AMP + Diphosphate + NAD+ + L-Glutamate (R00257, EC 6.3.5.1). Catalysed by NAD+ synthase (glutamine-hydrolysing): LOC104892106 (104892106), LOC104892578 (104892578).

Coenzyme A biosynthesis, pantothenate => CoA (module M00120, complete in this genome):
1. Pantothenate => D-4'-Phosphopantothenate. ATP + Pantothenate <=> ADP + D-4'-Phosphopantothenate (R03018, EC 2.7.1.33). Catalysed by type II pantothenate kinase: 104897378.
2. D-4'-Phosphopantothenate => (R)-4'-Phosphopantothenoyl-L-cysteine. ATP + D-4'-Phosphopantothenate + L-Cysteine <=> AMP + Diphosphate + (R)-4'-Phosphopantothenoyl-L-cysteine (R04230, EC 6.3.2.51). Catalysed by phosphopantothenate---cysteine ligase (ATP): 104895245.
3. (R)-4'-Phosphopantothenoyl-L-cysteine => Pantetheine 4'-phosphate. (R)-4'-Phosphopantothenoyl-L-cysteine <=> Pantetheine 4'-phosphate + CO2 (R03269, EC 4.1.1.36). Catalysed by phosphopantothenoylcysteine decarboxylase: LOC104905387 (104905387).
4. Pantetheine 4'-phosphate => Dephospho-CoA. ATP + Pantetheine 4'-phosphate <=> Diphosphate + Dephospho-CoA (R03035, EC 2.7.7.3). Catalysed by pantetheine-phosphate adenylyltransferase: LOC104895297 (104895297).
5. Dephospho-CoA => CoA. ATP + Dephospho-CoA <=> ADP + CoA (R00130, EC 2.7.1.24). Catalysed by dephospho-CoA kinase: 104907077.

Biotin biosynthesis, pimeloyl-ACP/CoA => biotin (module M00123, complete in this genome):
1. Pimeloyl-[acyl-carrier protein] => 8-Amino-7-oxononanoate. Pimeloyl-[acyl-carrier protein] + L-Alanine <=> 8-Amino-7-oxononanoate + Acyl-carrier protein + CO2 (R10124, EC 2.3.1.47). Catalysed by 8-amino-7-oxononanoate synthase: 104882837.
2. New starting compound: Pimeloyl-CoA => 8-Amino-7-oxononanoate. Pimeloyl-CoA + L-Alanine <=> 8-Amino-7-oxononanoate + CoA + CO2 (R03210, EC 2.3.1.47). Catalysed by 8-amino-7-oxononanoate synthase: 104882837.
3. 8-Amino-7-oxononanoate => 7,8-Diaminononanoate. S-Adenosyl-L-methionine + 8-Amino-7-oxononanoate <=> S-Adenosyl-4-methylthio-2-oxobutanoate + 7,8-Diaminononanoate (R03231, EC 2.6.1.62). Catalysed by bifunctional dethiobiotin synthetase / spermidine---8-amino-7-oxononanoate transaminase: 104902421.
4. 7,8-Diaminononanoate => Dethiobiotin. ATP + 7,8-Diaminononanoate + CO2 <=> ADP + Orthophosphate + Dethiobiotin (R03182, EC 6.3.3.3). Catalysed by bifunctional dethiobiotin synthetase / spermidine---8-amino-7-oxononanoate transaminase: 104902421.
5. Dethiobiotin => Biotin. Dethiobiotin + Sulfur donor + 2 S-Adenosyl-L-methionine + 2 e- + 2 H+ <=> Biotin + 2 L-Methionine + 2 5'-Deoxyadenosine (R01078, EC 2.8.1.6). Catalysed by biotin synthase: 104888505.

Molybdenum cofactor biosynthesis, GTP => molybdenum cofactor (module M00880, complete in this genome):
1. GTP => (8S)-3',8-Cyclo-7,8-dihydroguanosine 5'-triphosphate. GTP + S-Adenosyl-L-methionine + Reduced acceptor <=> (8S)-3',8-Cyclo-7,8-dihydroguanosine 5'-triphosphate + 5'-Deoxyadenosine + L-Methionine + Acceptor (R09394, EC 4.1.99.22). Catalysed by GTP 3',8-cyclase: LOC104889086 (104889086).
2. (8S)-3',8-Cyclo-7,8-dihydroguanosine 5'-triphosphate => Precursor Z. (8S)-3',8-Cyclo-7,8-dihydroguanosine 5'-triphosphate + H2O <=> Precursor Z + Diphosphate (R11372, EC 4.6.1.17). Catalysed by cyclic pyranopterin monophosphate synthase: 104882882.
3. Precursor Z => Molybdopterin. Precursor Z + 2 Thiocarboxy-[sulfur-carrier protein] <=> Molybdopterin + 2 Sulfur-carrier protein (R09395, EC 2.8.1.12). Catalysed by molybdopterin synthase catalytic subunit: LOC104890124 (104890124).
4. Molybdopterin => Adenylated molybdopterin. ATP + Molybdopterin <=> Diphosphate + Adenylated molybdopterin (R09726, EC 2.7.7.75). Catalysed by gephyrin: 104899908.
5. Adenylated molybdopterin => Molybdoenzyme molybdenum cofactor. Adenylated molybdopterin + Molybdate <=> Molybdoenzyme molybdenum cofactor + AMP + H2O (R09735, EC 2.10.1.1). Catalysed by gephyrin: 104899908.

Adenine ribonucleotide biosynthesis, IMP => ADP,ATP (module M00049, complete in this genome):
1. IMP => N6-(1,2-Dicarboxyethyl)-AMP. GTP + IMP + L-Aspartate <=> GDP + Orthophosphate + N6-(1,2-Dicarboxyethyl)-AMP (R01135, EC 6.3.4.4). Catalysed by adenylosuccinate synthase: LOC104889274 (104889274).
